Riboflavin metabolism in Parabacteroides johnsonii DSM 18315
Subsystem of . (ModelSEED/MicrobiomeNotebooks), a genome-scale metabolic model of Parabacteroides johnsonii DSM 18315. It holds 10 reactions and 5 genes.
The model file names no subsystems; reactions are grouped by the subsystem or pathway that their identifiers have in BiGG, VMH, KEGG or MetaCyc, so a group may be only a fragment of its pathway.

- D-Ribulose5-phosphate -> Formate + H+ + 3-4-dihydroxy-2-butanone4-phosphate in the cytosol. D-ribulose 5-phosphate formate-lyase (L-3,4-dihydroxybutan-2-one 4-phosphate-forming) (EC 4.1.99.12), encoded by HENFFC_18400.
- 4--1-D-Ribitylamino-5-aminouracil + 3-4-dihydroxy-2-butanone4-phosphate -> 2 H2O + Phosphate + H+ + 6-7-Dimethyl-8--1-D-ribityllumazine in the cytosol. 5-amino-6-(D-ribitylamino)uracil butanedionetransferase (EC 2.5.1.78), encoded by HENFFC_02480.
- H+ + 2 6-7-Dimethyl-8--1-D-ribityllumazine -> Riboflavin + 4--1-D-Ribitylamino-5-aminouracil in the cytosol. 6,7-Dimethyl-8-(1-D-ribityl)lumazine:6,7-dimethyl-8-(1-D-ribityl)lumazine 2,3-butanediyltransferase (EC 2.5.1.9), encoded by HENFFC_02985.
- ATP + Riboflavin <-> ADP + FMN + H+ in the cytosol. ATP:riboflavin 5'-phosphotransferase (EC 2.7.1.26), encoded by HENFFC_15450.
- ATP + FMN -> PPi + FAD in the cytosol. ATP:FMN adenylyltransferase (EC 2.7.7.2), encoded by HENFFC_15450.
- 3 H2O + GTP -> PPi + Formate + 3 H+ + 2,5-Diamino-6-(5'-phosphoribosylamino)-4-pyrimidineone in the cytosol. GTP 7,8-8,9-dihydrolase (diphosphate-forming) (EC 3.5.4.25), encoded by HENFFC_18400.
- H2O + H+ + 2,5-Diamino-6-(5'-phosphoribosylamino)-4-pyrimidineone -> NH3 + 5-Amino-6--5-phosphoribosylaminouracil in the cytosol. 2,5-Diamino-6-hydroxy-4-(5-phosphoribosylamino)-pyrimidine 2-aminohydrolase (EC 3.5.4.26), encoded by HENFFC_19260.
- NADP + 5-Amino-6--5-phosphoribitylaminouracil <-> NADPH + H+ + 5-Amino-6--5-phosphoribosylaminouracil in the cytosol. 5-amino-6-(5-phosphoribitylamino)uracil:NADP+ 1'-oxidoreductase (EC 1.1.1.193), encoded by HENFFC_19260.
- H2O + H+ + 2,5-diamino-6-ribitylamino-4(3H)-pyrimidinone 5'-phosphate -> NH3 + 5-Amino-6--5-phosphoribitylaminouracil in the cytosol. 2,5-diamino-6-ribitylamino-4(3H)-pyrimidinone 5'-phosphate deaminase (EC 3.5.4.-), encoded by HENFFC_19260.
- H2O + 5-Amino-6--5-phosphoribitylaminouracil -> Phosphate + 4--1-D-Ribitylamino-5-aminouracil in the cytosol. pyrimidine phosphatase (EC 3.1.3.-, 3.1.3.104), no gene assigned.

Genes: HENFFC_18400, HENFFC_15450, HENFFC_02480, HENFFC_02985, HENFFC_19260